One subsystem of Path2Models BMID000000140714, a genome-scale metabolic model of Pseudomonas syringae pv. syringae (strain B728a): 7 reactions and 26 genes.
The model assigns no subsystems; reactions are grouped by the KEGG pathway of their KEGG reaction, so a group may be only a fragment of its pathway. Arrows are two-way because the pipeline did not curate directions.

1. L-Glutamine amidohydrolase, EC 1.4.1.13, 1.4.7.1, 3.5.1.2, 3.5.1.38, 4.3.3.6, 6.3.5.4, 6.3.5.5
   H2O + L-glutamine zwitterion ⇌ NH4(+) + L-glutamate  (intracellular)
   Genes: Psyr_2292 or Psyr_2273 or Psyr_3492 or Psyr_4817 or Psyr_4867 or Psyr_4868 or MetaCyc_GJ94_501_MONOMER or MetaCyc_GJ94_2316_MONOMER or MetaCyc_GJ94_2509_MONOMER or MetaCyc_GJ94_4380_MONOMER or MetaCyc_GJ94_412_MONOMER or MetaCyc_GJ94_413_MONOMER or MetaCyc_GJ94_2332_MONOMER or MetaCyc_GJ94_3807_MONOMER or MetaCyc_GJ94_4255_MONOMER or MetaCyc_GJ94_4256_MONOMER
   KEGG R00256

2. L-glutamate:NAD+ oxidoreductase (deaminating), EC 1.4.1.2, 1.4.1.3, 1.4.1.4
   H2O + NAD(+) + L-glutamate ⇌ H(+) + NADH(2-) + NH4(+) + 2-oxoglutarate  (intracellular)
   Genes: Psyr_1724 or Psyr_0411 or Psyr_0412 or MetaCyc_GJ94_1754_MONOMER
   KEGG R00243

3. L-Glutamate:NADP+ oxidoreductase (deaminating), EC 1.4.1.13, 1.4.1.2, 1.4.1.3, 1.4.1.4
   H2O + NADP(+) + L-glutamate ⇌ H(+) + NH4(+) + 2-oxoglutarate + NADPH  (intracellular)
   Genes: Psyr_0411 or Psyr_0412 or Psyr_1724 or MetaCyc_GJ94_412_MONOMER or MetaCyc_GJ94_413_MONOMER
   KEGG R00248

4. D-Glutamine amidohydrolase, EC 3.5.1.2, 3.5.1.35, 3.5.1.38
   NH4(+) + D-glutamate ⇌ D-glutamine + H2O  (intracellular)
   Genes: Psyr_2292
   KEGG R01579

5. glutamate racemase, EC 5.1.1.3
   L-glutamate ⇌ D-glutamate  (intracellular)
   Genes: Psyr_0952 or MetaCyc_GJ94_971_MONOMER
   KEGG R00260

6. UDP-N-acetylmuramoyl-L-alanine:D-glutamate ligase(ADP-forming), EC 6.3.2.9
   H(+) + ADP + phosphate + UDP-N-acetylmuramoyl-L-alanyl-D-glutamate(4-) ⇌ UDP-N-acetylmuramoyl-L-alaninate(3-) + ATP + D-glutamate  (intracellular)
   Genes: Psyr_4104 or MetaCyc_GJ94_4165_MONOMER
   KEGG R02783

7. UDP-N-acetylmuramate:L-alanine ligase (ADP-forming), EC 6.3.2.8
   H(+) + UDP-N-acetylmuramoyl-L-alaninate(3-) + ADP + phosphate ⇌ ATP + L-alanine zwitterion + UDP-N-acetyl-alpha-D-muramate  (intracellular)
   Genes: Psyr_4101 or MetaCyc_GJ94_4162_MONOMER
   KEGG R03193

Subsystem: D-Glutamine and D-glutamate metabolism